One subsystem of Model Exported from COBRA Toolbox (emilpaulitz/PCM), a genome-scale metabolic model of an organism or community that the file does not name: 19 reactions and 12 genes.

reaction | equation | compartment | EC | gene rule | PMID
L-alanine:tRNA(Ala) ligase (AMP-forming) | Adenosine 5-triphosphate + L-Alanine + tRNA(Ala) => Diphosphate, Pyrophosphate + Adenosine 5-monophosphate + L-Alanyl-tRNA | chloroplast | 6.1.1.7 | LOC102579285 | -
L-Cysteine:tRNA(Cys) ligase (AMP-forming) | Adenosine 5-triphosphate + Cysteine + tRNA(Cys) <=> Diphosphate, Pyrophosphate + Adenosine 5-monophosphate + L-Cysteinyl-tRNA(Cys) | chloroplast | 6.1.1.16 | LOC102604325 | -
L-Methionine:tRNAMet ligase (AMP-forming) | Adenosine 5-triphosphate + L-Methionine + tRNA(Met) <=> Diphosphate, Pyrophosphate + Adenosine 5-monophosphate + L-Methionyl-tRNA | chloroplast | 6.1.1.10 | LOC102605729 | -
L-Isoleucine:tRNA(Ile) ligase (AMP-forming) | Adenosine 5-triphosphate + L-Isoleucine + tRNA(Ile) <=> Diphosphate, Pyrophosphate + Adenosine 5-monophosphate + L-Isoleucyl-tRNA(Ile) | chloroplast | 6.1.1.5 | - | -
L-Valine:tRNAVal ligase (AMP-forming) | Adenosine 5-triphosphate + L-Valine + tRNA(Val) <=> Diphosphate, Pyrophosphate + Adenosine 5-monophosphate + L-Valyl-tRNA(Val) | chloroplast | 6.1.1.9 | LOC102583318 or lcl_NW_006239077.1_prot_XP_015166696.1_18770 | -
L-Tryptophan -tRNA(Trp) ligase (AMP-forming) | Adenosine 5-triphosphate + L-Tryptophan + tRNA(Trp) <=> Diphosphate, Pyrophosphate + Adenosine 5-monophosphate + L-Tryptophanyl-tRNA(Trp) | chloroplast | 6.1.1.2 | - | -
L-glutamine:tRNA(Gln) ligase (AMP-forming) | Adenosine 5-triphosphate + Glutamine + tRNA(Gln) <=> Diphosphate, Pyrophosphate + Adenosine 5-monophosphate + Glutaminyl-tRNA | chloroplast | 6.1.1.18 | - | -
L-histidine:tRNA(His) ligase (AMP-forming) | Adenosine 5-triphosphate + L-Histidine + tRNA(His) <=> Diphosphate, Pyrophosphate + Adenosine 5-monophosphate + L-Histidyl-tRNA(His) | chloroplast | 6.1.1.21 | - | -
L-leucine:tRNA(Leu) ligase (AMP-forming) | Adenosine 5-triphosphate + L-Leucine + tRNA(Leu) <=> Diphosphate, Pyrophosphate + Adenosine 5-monophosphate + L-Leucyl-tRNA | chloroplast | 6.1.1.4 | - | -
L-phenylalanine:tRNA(Ala) ligase (AMP-forming) | Adenosine 5-triphosphate + Phenylalanine + tRNA(Phe) <=> Diphosphate, Pyrophosphate + Adenosine 5-monophosphate + L-Phenylalanyl-tRNA(Phe) | chloroplast | 6.1.1.20 | - | -
L-threonine:tRNA(Thr) ligase (AMP-forming) | Adenosine 5-triphosphate + L-Threonine + tRNA(Thr) <=> Diphosphate, Pyrophosphate + Adenosine 5-monophosphate + L-Threonyl-tRNA(Thr) | chloroplast | 6.1.1.3 | - | -
L-arginine:tRNA(Arg) ligase (AMP-forming) | Adenosine 5-triphosphate + L-Arginine + tRNA(Arg) => Diphosphate, Pyrophosphate + Adenosine 5-monophosphate + L-Arginyl-tRNA(Arg) | chloroplast | 6.1.1.19 | LOC102578336 | -
glycine:tRNA(Gly) ligase (AMP-forming) | Adenosine 5-triphosphate + Glycine + tRNA(Gly) => Diphosphate, Pyrophosphate + Adenosine 5-monophosphate + Glycyl-tRNA(Gly) | chloroplast | 6.1.1.14 | LOC102601379 | -
L-serine:tRNA(Ser) ligase (AMP-forming) | Adenosine 5-triphosphate + Serine + tRNA(Ser) => Diphosphate, Pyrophosphate + Adenosine 5-monophosphate + L-Seryl-tRNA(Ser) | chloroplast | 6.1.1.11 | LOC102585223 | -
L-lysine:tRNALys ligase (AMP-forming) | Adenosine 5-triphosphate + Lysine + tRNA(Lys) => Diphosphate, Pyrophosphate + Adenosine 5-monophosphate + L-Lysyl-tRNA | chloroplast | 6.1.1.6 | lcl_NW_006239095.1_prot_XP_006354119.1_19986 | -
L-asparagine:tRNA(Asn) ligase (AMP-forming) | Adenosine 5-triphosphate + L-Asparagine + tRNA(Asn) => Diphosphate, Pyrophosphate + Adenosine 5-monophosphate + L-Asparaginyl-tRNA(Asn) | chloroplast | 6.1.1.22 | LOC102578894 | -
L-aspartate:tRNA(Asp) ligase (AMP-forming) | Adenosine 5-triphosphate + Aspartate + tRNA(Asp) => Diphosphate, Pyrophosphate + Adenosine 5-monophosphate + L-Aspartyl-tRNA(Asp) | chloroplast | 6.1.1.12, 6.1.1.23 | - | -
L-tyrosine:tRNA(Tyr) ligase (AMP-forming) | Adenosine 5-triphosphate + L-Tyrosine + tRNA(Tyr) => Diphosphate, Pyrophosphate + Adenosine 5-monophosphate + L-Tyrosyl-tRNA(Tyr) | chloroplast | 6.1.1.1 | LOC102604688 | -
L-proline:tRNA(Pro) ligase (AMP-forming) | Adenosine 5-triphosphate + L-Proline + tRNA(Pro) => Diphosphate, Pyrophosphate + Adenosine 5-monophosphate + L-Prolyl-tRNA(Pro) | chloroplast | 6.1.1.15 | LOC102597850 | -

Genes: LOC102579285, LOC102578336, LOC102604325, LOC102601379, LOC102585223, lcl_NW_006239095.1_prot_XP_006354119.1_19986, LOC102605729, LOC102578894, LOC102583318, lcl_NW_006239077.1_prot_XP_015166696.1_18770, LOC102604688, LOC102597850

Subsystem: Aminoacyl-tRNA biosynthesis